A KEGG organism pathway
Organism: Drepanopeziza brunnea (Eukaryotes > Fungi > Ascomycetes > Leotiomycetes)
The steps and any description are KEGG's general ones. This genome's genes are matched to them by orthology.

## Reaction sequence 1
(1) Pyruvate => (S)-2-Acetolactate. (S)-2-Acetolactate + CO2 <=> 2 Pyruvate (R00226, EC 2.2.1.6). Catalysed by acetolactate synthase I/II/III large subunit: MBM_03600; acetolactate synthase I/III small subunit: MBM_08045.
(2) (S)-2-Acetolactate <=> 3-Hydroxy-3-methyl-2-oxobutanoic acid (R05071, EC 1.1.1.86). Catalysed by ketol-acid reductoisomerase: MBM_08061.
(3) 3-Hydroxy-3-methyl-2-oxobutanoic acid => (R)-2,3-Dihydroxy-3-methylbutanoate. (R)-2,3-Dihydroxy-3-methylbutanoate + NADP+ <=> 3-Hydroxy-3-methyl-2-oxobutanoic acid + NADPH + H+ (R04440, EC 1.1.1.86). Catalysed by ketol-acid reductoisomerase: MBM_08061.
Alternative to steps 2-3: (S)-2-Acetolactate => (R)-2,3-Dihydroxy-3-methylbutanoate. (R)-2,3-Dihydroxy-3-methylbutanoate + NADP+ <=> (S)-2-Acetolactate + NADPH + H+ (R04439, EC 1.1.1.86). Catalysed by ketol-acid reductoisomerase: MBM_08061.
(4) (R)-2,3-Dihydroxy-3-methylbutanoate => 3-Methyl-2-oxobutanoic acid. (R)-2,3-Dihydroxy-3-methylbutanoate <=> 3-Methyl-2-oxobutanoic acid + H2O (R04441, EC 4.2.1.9). Catalysed by dihydroxy-acid dehydratase: MBM_00409, MBM_02839, MBM_04415.
(5) 3-Methyl-2-oxobutanoic acid <=> L-Valine. L-Valine + 2-Oxoglutarate <=> 3-Methyl-2-oxobutanoic acid + L-Glutamate (R01214, EC 2.6.1.42). Catalysed by branched-chain amino acid aminotransferase: MBM_02405, MBM_04870, MBM_05043, MBM_06097.
(6) New starting compound: 2-Oxobutanoate => (S)-2-Aceto-2-hydroxybutanoate. Pyruvate + 2-Oxobutanoate <=> (S)-2-Aceto-2-hydroxybutanoate + CO2 (R08648, EC 2.2.1.6). Catalysed by acetolactate synthase I/II/III large subunit: MBM_03600; acetolactate synthase I/III small subunit: MBM_08045.
(7) (S)-2-Aceto-2-hydroxybutanoate <=> (R)-3-Hydroxy-3-methyl-2-oxopentanoate (R05069, EC 1.1.1.86). Catalysed by ketol-acid reductoisomerase: MBM_08061.
(8) (R)-3-Hydroxy-3-methyl-2-oxopentanoate => (R)-2,3-Dihydroxy-3-methylpentanoate. (R)-2,3-Dihydroxy-3-methylpentanoate + NADP+ <=> (R)-3-Hydroxy-3-methyl-2-oxopentanoate + NADPH + H+ (R05068, EC 1.1.1.86). Catalysed by ketol-acid reductoisomerase: MBM_08061.
(9) (R)-2,3-Dihydroxy-3-methylpentanoate => (S)-3-Methyl-2-oxopentanoic acid. (R)-2,3-Dihydroxy-3-methylpentanoate <=> (S)-3-Methyl-2-oxopentanoic acid + H2O (R05070, EC 4.2.1.9). Catalysed by dihydroxy-acid dehydratase: MBM_00409, MBM_02839, MBM_04415.
(10) (S)-3-Methyl-2-oxopentanoic acid <=> L-Isoleucine. L-Isoleucine + 2-Oxoglutarate <=> (S)-3-Methyl-2-oxopentanoic acid + L-Glutamate (R02199, EC 2.6.1.42). Catalysed by branched-chain amino acid aminotransferase: MBM_02405, MBM_04870, MBM_05043, MBM_06097.

## Reaction sequence 2
(1) Oxaloacetate + Acetyl-CoA => Citrate. Citrate + CoA <=> Acetyl-CoA + H2O + Oxaloacetate (R00351, EC 2.3.3.1, 2.3.3.5). Catalysed by citrate synthase: MBM_05564, MBM_07270.
(2) Citrate => Isocitrate. Citrate <=> cis-Aconitate + H2O (R01325, EC 4.2.1.3). Catalysed by aconitate hydratase: MBM_07430. Then: Isocitrate <=> cis-Aconitate + H2O (R01900, EC 4.2.1.3). Catalysed by aconitate hydratase: MBM_07430. Alternatively: Citrate <=> Isocitrate (R01324, EC 4.2.1.3). Catalysed by aconitate hydratase: MBM_07430.
(3) Isocitrate => 2-Oxoglutarate. Isocitrate + NADP+ <=> Oxalosuccinate + NADPH + H+ (R01899, EC 1.1.1.42). Catalysed by isocitrate dehydrogenase: MBM_07906. Then: Oxalosuccinate <=> 2-Oxoglutarate + CO2 (R00268, EC 1.1.1.42). Catalysed by isocitrate dehydrogenase: MBM_07906. Alternatively: Isocitrate + NADP+ <=> 2-Oxoglutarate + CO2 + NADPH + H+ (R00267, EC 1.1.1.42). Catalysed by isocitrate dehydrogenase: MBM_07906. Alternatively: Isocitrate + NAD+ <=> 2-Oxoglutarate + CO2 + NADH + H+ (R00709, EC 1.1.1.41). Catalysed by isocitrate dehydrogenase (NAD+): MBM_01696, MBM_04850.

## Reaction sequence 3
(1) L-Glutamate => N-Acetyl-L-glutamate. Acetyl-CoA + L-Glutamate <=> CoA + N-Acetyl-L-glutamate (R00259, EC 2.3.1.1). Catalysed by amino-acid N-acetyltransferase: MBM_06615; glutamate N-acetyltransferase / amino-acid N-acetyltransferase: MBM_08205.
(2) N-Acetyl-L-glutamate => N-Acetyl-L-glutamate 5-phosphate. ATP + N-Acetyl-L-glutamate <=> ADP + N-Acetyl-L-glutamate 5-phosphate (R02649, EC 2.7.2.8). Catalysed by N-acetyl-gamma-glutamyl-phosphate reductase / acetylglutamate kinase: MBM_07291.
(3) N-Acetyl-L-glutamate 5-phosphate => N-Acetyl-L-glutamate 5-semialdehyde. N-Acetyl-L-glutamate 5-semialdehyde + Orthophosphate + NADP+ <=> N-Acetyl-L-glutamate 5-phosphate + NADPH + H+ (R03443, EC 1.2.1.38). Catalysed by N-acetyl-gamma-glutamyl-phosphate reductase / acetylglutamate kinase: MBM_07291.
(4) N-Acetyl-L-glutamate 5-semialdehyde => N-Acetylornithine. N-Acetylornithine + 2-Oxoglutarate <=> N-Acetyl-L-glutamate 5-semialdehyde + L-Glutamate (R02283, EC 2.6.1.11). Catalysed by acetylornithine aminotransferase: MBM_08994.
(5) N-Acetylornithine => L-Ornithine. N-Acetylornithine + H2O <=> Acetate + L-Ornithine (R00669, EC 3.5.1.16). Catalysed by acetylornithine deacetylase: MBM_06245. Alternatively: N-Acetylornithine + L-Glutamate <=> L-Ornithine + N-Acetyl-L-glutamate (R02282, EC 2.3.1.35). Catalysed by glutamate N-acetyltransferase / amino-acid N-acetyltransferase: MBM_08205.

## Reaction sequence 4
(1) 2-Oxoglutarate + Acetyl-CoA => (R)-2-Hydroxybutane-1,2,4-tricarboxylate. Acetyl-CoA + H2O + 2-Oxoglutarate <=> (R)-2-Hydroxybutane-1,2,4-tricarboxylate + CoA (R00271, EC 2.3.3.14). Catalysed by homocitrate synthase: MBM_09052.
(2) (R)-2-Hydroxybutane-1,2,4-tricarboxylate => (Z)-But-1-ene-1,2,4-tricarboxylate. (R)-2-Hydroxybutane-1,2,4-tricarboxylate <=> (Z)-But-1-ene-1,2,4-tricarboxylate + H2O (R03444, EC 4.2.1.-). Catalysed by homoaconitase: MBM_04948.
(3) (Z)-But-1-ene-1,2,4-tricarboxylate => Homoisocitrate. Homoisocitrate <=> (Z)-But-1-ene-1,2,4-tricarboxylate + H2O (R04371, EC 4.2.1.36). Catalysed by homoaconitate hydratase: MBM_05638.
(4) Homoisocitrate => 2-Oxoadipate. Homoisocitrate + NAD+ <=> 2-Oxoadipate + CO2 + NADH + H+ (R01934, EC 1.1.1.87). Catalysed by homoisocitrate dehydrogenase: MBM_09266.

## Reaction sequence 5
(1) 3-Methyl-2-oxobutanoic acid + Acetyl-CoA => alpha-Isopropylmalate. alpha-Isopropylmalate + CoA <=> Acetyl-CoA + 3-Methyl-2-oxobutanoic acid + H2O (R01213, EC 2.3.3.13). Catalysed by 2-isopropylmalate synthase: MBM_06465.
(2) alpha-Isopropylmalate => (2R,3S)-3-Isopropylmalate. alpha-Isopropylmalate <=> 2-Isopropylmaleate + H2O (R03968, EC 4.2.1.33). Catalysed by 3-isopropylmalate dehydratase: MBM_06603. Then: (2R,3S)-3-Isopropylmalate <=> 2-Isopropylmaleate + H2O (R04001, EC 4.2.1.33). Catalysed by 3-isopropylmalate dehydratase: MBM_06603.
(3) (2R,3S)-3-Isopropylmalate => 4-Methyl-2-oxopentanoate. (2R,3S)-3-Isopropylmalate + NAD+ <=> (2S)-2-Isopropyl-3-oxosuccinate + NADH + H+ (R04426, EC 1.1.1.85). Catalysed by 3-isopropylmalate dehydrogenase: MBM_06070, MBM_08832. Then: 4-Methyl-2-oxopentanoate + CO2 <=> (2S)-2-Isopropyl-3-oxosuccinate (R01652). Non-enzymatic.

## Further reactions
D-erythro-3-Methylmalate => 2-Oxobutanoate. 2-Oxobutanoate + CO2 + NADH + H+ <=> D-erythro-3-Methylmalate + NAD+ (R00994, EC 1.1.1.85). Catalysed by 3-isopropylmalate dehydrogenase: MBM_06070, MBM_08832.
L-Aspartate => 4-Phospho-L-aspartate. ATP + L-Aspartate <=> ADP + 4-Phospho-L-aspartate (R00480, EC 2.7.2.4). Catalysed by aspartate kinase: MBM_03128.
4-Phospho-L-aspartate => L-Aspartate 4-semialdehyde. L-Aspartate 4-semialdehyde + Orthophosphate + NADP+ <=> 4-Phospho-L-aspartate + NADPH + H+ (R02291, EC 1.2.1.11). Catalysed by aspartate-semialdehyde dehydrogenase: MBM_04253.
2-Oxoglutarate <=> L-Glutamate. L-Alanine + 2-Oxoglutarate <=> Pyruvate + L-Glutamate (R00258, EC 2.6.1.2). Catalysed by alanine transaminase: MBM_05177.
Links 2-Oxoglutarate + L-Phenylalanine and L-Glutamate + Phenylpyruvate. L-Phenylalanine + 2-Oxoglutarate <=> Phenylpyruvate + L-Glutamate (R00694, EC 2.6.1.1, 2.6.1.5, 2.6.1.57). Catalysed by aromatic amino acid aminotransferase I / 2-aminoadipate transaminase: MBM_09282; aspartate aminotransferase, cytoplasmic: MBM_00726; aspartate aminotransferase, mitochondrial: MBM_08997.
Links 2-Oxoglutarate + L-Tyrosine and L-Glutamate + 3-(4-Hydroxyphenyl)pyruvate. L-Tyrosine + 2-Oxoglutarate <=> 3-(4-Hydroxyphenyl)pyruvate + L-Glutamate (R00734, EC 2.6.1.1, 2.6.1.5, 2.6.1.57). Catalysed by aromatic amino acid aminotransferase I / 2-aminoadipate transaminase: MBM_09282; aspartate aminotransferase, cytoplasmic: MBM_00726; aspartate aminotransferase, mitochondrial: MBM_08997.
2-Oxoglutarate => Succinyl-CoA. 2-Oxoglutarate + CoA + NAD+ <=> Succinyl-CoA + CO2 + NADH + H+ (R08549, EC 1.2.1.105). Catalysed by 2-oxoglutarate dehydrogenase E1 component: MBM_04113; dihydrolipoyl dehydrogenase: MBM_06865; 2-oxoglutarate dehydrogenase E2 component (dihydrolipoamide succinyltransferase): MBM_06323.
Homoisocitrate => Oxaloglutarate. Homoisocitrate + NAD+ <=> Oxaloglutarate + NADH + H+ (R04862, EC 1.1.1.87). Catalysed by homoisocitrate dehydrogenase: MBM_09266.
Oxaloglutarate => 2-Oxoadipate. Oxaloglutarate <=> 2-Oxoadipate + CO2 (R01936, EC 1.1.1.87). Catalysed by homoisocitrate dehydrogenase: MBM_09266.
2-Oxoadipate => Glutaryl-CoA. 2-Oxoadipate + CoA + NAD+ <=> Glutaryl-CoA + CO2 + NADH + H+ (R01933, EC 1.2.1.-). Catalysed by dihydrolipoyl dehydrogenase: MBM_06865; 2-oxoglutarate dehydrogenase E2 component (dihydrolipoamide succinyltransferase): MBM_06323.
2-Oxoadipate <=> L-2-Aminoadipate. L-2-Aminoadipate + 2-Oxoglutarate <=> 2-Oxoadipate + L-Glutamate (R01939, EC 2.6.1.39). Catalysed by aromatic amino acid aminotransferase I / 2-aminoadipate transaminase: MBM_09282.
Pyruvate => Acetyl-CoA. Pyruvate + CoA + NAD+ <=> Acetyl-CoA + CO2 + NADH + H+ (R00209, EC 1.2.1.104). Catalysed by pyruvate dehydrogenase E1 component subunit alpha: MBM_09918; pyruvate dehydrogenase E1 component subunit beta: MBM_07536; dihydrolipoyl dehydrogenase: MBM_06865; pyruvate dehydrogenase E2 component (dihydrolipoyllysine-residue acetyltransferase): MBM_00708.
3-Methyl-2-oxobutanoic acid => 2-Methylpropanoyl-CoA. 3-Methyl-2-oxobutanoic acid + CoA + NAD+ <=> 2-Methylpropanoyl-CoA + CO2 + NADH + H+ (R01210, EC 1.2.1.25). Catalysed by 2-oxoisovalerate dehydrogenase E1 component subunit alpha: MBM_07396; 2-oxoisovalerate dehydrogenase E1 component subunit beta: MBM_06483; dihydrolipoyl dehydrogenase: MBM_06865; 2-oxoisovalerate dehydrogenase E2 component (dihydrolipoyl transacylase): MBM_05909.
2-Oxobutanoate <=> (S)-2-Aminobutanoate. (S)-2-Aminobutanoate + 2-Oxoglutarate <=> 2-Oxobutanoate + L-Glutamate (R10991, EC 2.6.1.42). Catalysed by branched-chain amino acid aminotransferase: MBM_02405, MBM_04870, MBM_05043, MBM_06097.
(S)-3-Methyl-2-oxopentanoic acid => (S)-2-Methylbutanoyl-CoA. (S)-3-Methyl-2-oxopentanoic acid + CoA + NAD+ <=> (S)-2-Methylbutanoyl-CoA + CO2 + NADH + H+ (R03171, EC 1.2.1.25). Catalysed by 2-oxoisovalerate dehydrogenase E1 component subunit alpha: MBM_07396; 2-oxoisovalerate dehydrogenase E1 component subunit beta: MBM_06483; dihydrolipoyl dehydrogenase: MBM_06865; 2-oxoisovalerate dehydrogenase E2 component (dihydrolipoyl transacylase): MBM_05909.
Oxaloacetate <=> L-Aspartate. L-Aspartate + 2-Oxoglutarate <=> Oxaloacetate + L-Glutamate (R00355, EC 2.6.1.1). Catalysed by aspartate aminotransferase, cytoplasmic: MBM_00726; aspartate aminotransferase, mitochondrial: MBM_08997.
alpha-Isopropylmalate => (2R,3S)-3-Isopropylmalate. (2R,3S)-3-Isopropylmalate <=> alpha-Isopropylmalate (R10170, EC 4.2.1.33). Catalysed by 3-isopropylmalate dehydratase: MBM_06603.
(2R,3S)-3-Isopropylmalate => 4-Methyl-2-oxopentanoate. (2R,3S)-3-Isopropylmalate + NAD+ <=> 4-Methyl-2-oxopentanoate + CO2 + NADH + H+ (R10052, EC 1.1.1.85). Catalysed by 3-isopropylmalate dehydrogenase: MBM_06070, MBM_08832.
4-Methyl-2-oxopentanoate <=> L-Leucine. L-Leucine + 2-Oxoglutarate <=> 4-Methyl-2-oxopentanoate + L-Glutamate (R01090, EC 2.6.1.42). Catalysed by branched-chain amino acid aminotransferase: MBM_02405, MBM_04870, MBM_05043, MBM_06097.
4-Methyl-2-oxopentanoate => 3-Methylbutanoyl-CoA. 4-Methyl-2-oxopentanoate + CoA + NAD+ <=> 3-Methylbutanoyl-CoA + CO2 + NADH + H+ (R01651, EC 1.2.1.25). Catalysed by 2-oxoisovalerate dehydrogenase E1 component subunit alpha: MBM_07396; 2-oxoisovalerate dehydrogenase E1 component subunit beta: MBM_06483; dihydrolipoyl dehydrogenase: MBM_06865; 2-oxoisovalerate dehydrogenase E2 component (dihydrolipoyl transacylase): MBM_05909.
L-Alanine <=> Pyruvate. L-Alanine + Glyoxylate <=> Pyruvate + Glycine (R00369, EC 2.6.1.44). Catalysed by alanine-glyoxylate transaminase / serine-glyoxylate transaminase / serine-pyruvate transaminase: MBM_00466.
Links 2-Oxo-5-methylthiopentanoic acid and Homomethionine. 2-Oxo-5-methylthiopentanoic acid + L-Amino acid <=> Homomethionine + 2-Oxo acid (R08622, EC 2.6.1.-). Catalysed by branched-chain amino acid aminotransferase: MBM_02405, MBM_04870, MBM_05043, MBM_06097.
Links 2-Oxo-6-methylthiohexanoic acid and Dihomomethionine. 2-Oxo-6-methylthiohexanoic acid + L-Amino acid <=> Dihomomethionine + 2-Oxo acid (R08626, EC 2.6.1.-). Catalysed by branched-chain amino acid aminotransferase: MBM_02405, MBM_04870, MBM_05043, MBM_06097.

This pathway is 2-Oxocarboxylic acid metabolism - Drepanopeziza brunnea.
KEGG pathway mbe01210
Class: Pathway map

2-Oxocarboxylic acids, also called 2-oxo acids and alpha-keto acids, are the most elementary set of metabolites that includes pyruvate (2-oxopropanoate), 2-oxobutanoate, oxaloacetate (2-oxosuccinate) and 2-oxoglutarate. This diagram illustrates the architecture of chain extension and modification reaction modules for 2-oxocarboxylic acids. The chain extension module RM001 is a tricarboxylic pathway where acetyl-CoA derived carbon is used to extend the chain length by one. The chain modification modules RM002 (including RM032) and RM033, together with a reductive amination step (RC00006 or RC00036), generate basic and branched-chain amino acids, respectively. The modification module RM030 is used in the biosynthesis of glucosinolates, a class of plant secondary metabolites, for conversion to oxime followed by addition of thio-glucose moiety. Furthermore, the chain extension from 2-oxoadipate to 2-oxosuberate is followed by coenzyme B biosynthesis in methonogenic archaea.

## Modules complete in this genome
Valine/isoleucine biosynthesis, pyruvate => valine / 2-oxobutanoate => isoleucine (M00019)
Ornithine biosynthesis, glutamate => ornithine (M00028)
Citrate cycle, first carbon oxidation, oxaloacetate => 2-oxoglutarate (M00010)
Citrate cycle, second carbon oxidation, 2-oxoglutarate => oxaloacetate (M00011)
Lysine biosynthesis, 2-oxoglutarate => 2-oxoadipate (M00433)
Leucine biosynthesis, 2-oxoisovalerate => 2-oxoisocaproate (M00432)
Pyruvate oxidation, pyruvate => acetyl-CoA (M00307)
